Lactobacillus rhamnosus strain Lrh46 (Tjmoutinho/Lactobacillus): genome-scale metabolic model of Lacticaseibacillus rhamnosus
File 47715.281.xml in the GitHub repository Tjmoutinho/Lactobacillus.

The model has 1118 reactions, 1170 metabolites and 636 genes. Metabolites by compartment: cytosol 1067, extracellular 103.
The model file names no subsystems; reactions are grouped by the subsystem or pathway that their identifiers have in BiGG, VMH, KEGG or MetaCyc, so a group may be only a fragment of its pathway.

Subsystems (reactions, genes):
- Reactions with no subsystem: 300, 225
- Transport: 108, 112
- Exchange and demand reactions: 104, 0
- Purine metabolism: 52, 39
- Pyrimidine metabolism: 45, 38
- Glycolysis / Gluconeogenesis: 23, 36
- Glycine, serine and threonine metabolism: 20, 23
- Pentose phosphate pathway: 19, 31
- Galactose metabolism: 17, 30
- Histidine metabolism: 15, 15
- Amino sugar and nucleotide sugar metabolism: 15, 18
- Pentose and glucuronate interconversions: 14, 19
- Porphyrin and chlorophyll metabolism: 14, 3
- Starch and sucrose metabolism: 12, 14
- Arginine and proline metabolism: 12, 11
- Alanine, aspartate and glutamate metabolism: 12, 13
- Fatty acid biosynthesis: 12, 5
- One carbon pool by folate: 11, 7
- Pantothenate and CoA biosynthesis: 10, 6
- Glycerophospholipid metabolism: 10, 9
- Pyruvate metabolism: 10, 20
- Fructose and mannose metabolism: 10, 17
- Nicotinate and nicotinamide metabolism: 10, 9
- Terpenoid backbone biosynthesis: 9, 11
- Cysteine and methionine metabolism: 9, 12
- Streptomycin biosynthesis: 8, 17
- Lysine biosynthesis: 8, 6
- Propanoate metabolism: 8, 11
- Glyoxylate and dicarboxylate metabolism: 8, 8
- Peptidoglycan biosynthesis: 7, 5
- Thiamine metabolism: 7, 8
- Phenylalanine, tyrosine and tryptophan biosynthesis: 7, 9
- Naphthalene degradation: 7, 3
- Ubiquinone and other terpenoid-quinone biosynthesis: 7, 6
- Primary bile acid biosynthesis: 6, 2
- Vitamin B6 metabolism: 6, 4
- Fatty acid elongation: 6, 1
- Inositol phosphate metabolism: 6, 7
- Anthocyanin biosynthesis: 6, 1
- Glutathione metabolism: 5, 6
- Sphingolipid metabolism: 4, 3
- Atrazine degradation: 4, 2
- Retinol metabolism: 4, 3
- Carbon fixation in photosynthetic organisms: 4, 6
- Valine, leucine and isoleucine degradation: 4, 2
- Folate biosynthesis: 4, 2
- Tryptophan metabolism: 4, 3
- Methane metabolism: 3, 6
- Phenylalanine metabolism: 3, 6
- Citrate cycle (TCA cycle): 3, 2
- Glycerolipid metabolism: 3, 5
- Ascorbate and aldarate metabolism: 3, 6
- Taurine and hypotaurine metabolism: 3, 7
- Geraniol degradation: 3, 1
- Riboflavin metabolism: 3, 2
- Chloroalkane and chloroalkene degradation: 3, 3
- Drug metabolism - cytochrome P450: 3, 2
- Butanoate metabolism: 3, 4
- D-Glutamine and D-glutamate metabolism: 3, 3
- Limonene and pinene degradation: 2, 1
- glycerol-3-phosphate to cytochrome bo oxidase electron transfer: 2, 1
- beta-Alanine metabolism: 2, 3
- Fatty Acid Degradation: 2, 3
- Steroid biosynthesis: 2, 1
- Arachidonic acid metabolism: 2, 1
- Ether lipid metabolism: 2, 1
- Polycyclic aromatic hydrocarbon degradation: 2, 1
- Lysine degradation: 2, 1
- D-Alanine metabolism: 2, 2
- Carotenoid biosynthesis: 2, 2
- Glycosphingolipid biosynthesis - ganglio series: 2, 2
- Benzoate degradation: 2, 2
- long-chain fatty acid activation: 2, 1
- Drug metabolism - other enzymes: 2, 2
- C5-Branched dibasic acid metabolism: 2, 2
- Tyrosine metabolism: 2, 4
- superpathway of chorismate metabolism: 2, 0
- glycine betaine biosynthesis IV (from glycine): 2, 0
- S-adenosyl-L-methionine cycle I: 1, 1
- superpathway of purines degradation in plants: 1, 1
- (aminomethyl)phosphonate degradation: 1, 1
- Phosphonate and phosphinate metabolism: 1, 1
- pyruvate fermentation to opines: 1, 1
- fructan biosynthesis: 1, 2
- glycerol degradation I: 1, 2
- citrate lyase activation: 1, 1
- Clavulanic acid biosynthesis: 1, 1
- Aminobenzoate degradation: 1, 1
- Synthesis and degradation of ketone bodies: 1, 1
- Lipoic acid metabolism: 1, 1
- succinoglycan biosynthesis: 1, 2
- Selenocompound metabolism: 1, 2
- Flavone and flavonol biosynthesis: 1, 1
- rubber biosynthesis: 1, 1
- Nitrogen metabolism: 1, 1
- sophoraflavanone G biosynthesis: 1, 1
- glycerol degradation V: 1, 3
- heterolactic fermentation: 1, 2
- ATP biosynthesis: 1, 5
- Lipopolysaccharide biosynthesis: 1, 1
- superpathway of methylglyoxal degradation: 1, 2
- aerobic respiration I (cytochrome c): 1, 1
- dibenzothiophene desulfurization: 1, 1
- lactose degradation II: 1, 1
- Cyanoamino acid metabolism: 1, 1
- ophiobolin F biosynthesis: 1, 3
- Metabolism of xenobiotics by cytochrome P450: 1, 2
- vicianin bioactivation: 1, 2
- L-lysine biosynthesis V: 1, 1
- superpathway of cytosolic glycolysis (plants), pyruvate dehydrogenase and TCA cycle: 1, 1
- Styrene degradation: 1, 1
- sedoheptulose bisphosphate bypass: 1, 2
- pentose phosphate pathway (oxidative branch) I: 1, 1
- 2'-deoxymugineic acid phytosiderophore biosynthesis: 1, 1
- superpathway of pentose and pentitol degradation: 1, 1
- L-isoleucine degradation I: 1, 0
- enterobacterial common antigen biosynthesis: 1, 0
- L-leucine degradation I: 1, 0
- poly(ribitol phosphate) wall teichoic acid biosynthesis I (B. subtilis): 1, 0

Biomass reaction GramPositiveBiomass auto biomass: 41.2914 ATP + 0.00793966 NAD + 0.00793966 NADP + 0.00793966 CoA + 0.00793966 FAD + 0.00793966 Pyridoxal phosphate + 0.00793966 S-Adenosyl-L-methionine + 0.261005 L-Glutamate + 0.00793966 Heme + 0.00793966 Mn2+ + 0.409331 Glycine + 0.00793966 Zn2+ + 0.267561 L-Alanine + 0.0424026 GTP + 0.323695 L-Lysine + 0.148326 L-Aspartate + 0.00793966 GSH + 0.00793966 Sulfate + 0.193398 L-Arginine + 0.0261242 CTP + 0.261005 L-Glutamine + 0.216753 L-Serine + 0.00793966 TPP + 0.00793966 Cu2+ + 0.113498 L-Methionine + 0.0282247 UTP + 0.00793966 Ca2+ + 0.0544956 L-Tryptophan + 0.176189 L-Phenylalanine + 41.257 H+ + 0.11104 L-Tyrosine + 0.056954 L-Cysteine + 0.00793966 Tetrahydrofolate + 0.00793966 Cl- + 0.34746 L-Leucine + 0.0143348 dATP + 0.00793966 Putrescine + 0.0819482 L-Histidine + 0.161028 L-Proline + 0.148326 L-Asparagine + 0.00793966 Co2+ + 0.307716 L-Valine + 0.186842 L-Threonine + 0.00793966 Calomide + 0.00793966 10-Formyltetrahydrofolate + 0.00793966 K+ + 0.00793966 Riboflavin + 0.0125396 dGTP + 0.00793966 Mg + 0.00793966 Spermidine + 0.270429 L-Isoleucine + 0.00793966 5-Methyltetrahydrofolate + 0.0125396 dCTP + 0.0143348 TTP + 0.00793966 Siroheme + 0.00180606 Bactoprenyl diphosphate + 0.00793966 Fe2+ + 0.00793966 fe3 + 0.00180606 tcam + 0.00793966 ACP + 0.00793966 2-Demethylmenaquinone 8 + 0.00793966 Menaquinone 8 + 0.00858713 phosphatidylethanolamine dioctadecanoyl + 0.00858713 Phosphatidylglycerol dioctadecanoyl + 0.00793966 Ubiquinone-8 + 0.00180606 Peptidoglycan polymer (n subunits) + 0.00180606 glycerol teichoic acid (n=45), linked, unsubstituted + 0.00180606 glycerol teichoic acid (n=45), linked, D-ala substituted + 0.00180606 glycerol teichoic acid (n=45), linked, glucose substituted + 0.00858713 Diisoheptadecanoylphosphatidylethanolamine + 0.00858713 Dianteisoheptadecanoylphosphatidylethanolamine + 0.00858713 Diisoheptadecanoylphosphatidylglycerol + 0.00858713 Dianteisoheptadecanoylphosphatidylglycerol + 0.00180606 Stearoyllipoteichoic acid (n=24), linked, unsubstituted + 0.00180606 Isoheptadecanoyllipoteichoic acid (n=24), linked, unsubstituted + 0.00180606 Anteisoheptadecanoyllipoteichoic acid (n=24), linked, unsubstituted + 0.00180606 Stearoyllipoteichoic acid (n=24), linked, glucose substituted + 0.00180606 Isoheptadecanoyllipoteichoic acid (n=24), linked, glucose substituted + 0.00180606 Anteisoheptadecanoyllipoteichoic acid (n=24), linked, glucose substituted + 0.00180606 Stearoyllipoteichoic acid (n=24), linked, N-acetyl-D-glucosamine + 0.00180606 Isoheptadecanoyllipoteichoic acid (n=24), linked, N-acetyl-D-glucosamine + 0.00180606 Anteisoheptadecanoyllipoteichoic acid (n=24), linked, N-acetyl-D-glucosamine + 0.00180606 Stearoyllipoteichoic acid (n=24), linked, D-alanine substituted + 0.00180606 Isoheptadecanoyllipoteichoic acid (n=24), linked, D-alanine substituted + 0.00180606 Anteisoheptadecanoyllipoteichoic acid (n=24), linked, D-alanine substituted + 0.00858713 Stearoylcardiolipin (B. subtilis) + 0.00858713 Isoheptadecanoylcardiolipin (B. subtilis) + 0.00858713 Anteisoheptadecanoylcardiolipin (B. subtilis) + Protein biosynthesis + DNA replication + RNA transcription => 45.354 H2O + 41.257 ADP + 41.2491 Phosphate + 0.184895 PPi + 0.00793966 Dimethylbenzimidazole + 0.00793966 Cobinamide + Biomass + 0.00793966 apo-ACP + 0.00722423 Peptidoglycan polymer (n-1 subunits)